Drug metabolism - other enzymes in Burkholderia pseudomallei MSHR346
Subsystem of Path2Models BMID000000140748, a genome-scale metabolic model of Burkholderia pseudomallei MSHR346. It holds 1 reaction and 1 gene.
The model assigns no subsystems; reactions are grouped by the KEGG pathway of their KEGG reaction, so a group may be only a fragment of its pathway. Arrows are two-way because the pipeline did not curate directions.

1. S-Adenosyl-L-methionine:thiopurine S-methyltransferase, EC 2.1.1.67
   H(+) + 6-methylthiopurine + S-adenosyl-L-homocysteine ⇌ purine-6-thiol + S-adenosyl-L-methionine  (intracellular)
   Genes: MetaCyc_GHVQ_600_MONOMER